One subsystem of Staphylococcus aureus subsp. aureus N315 SEED model (ModelSEED/ProjectNotebooks), a genome-scale metabolic model of Staphylococcus aureus subsp. aureus N315: 4 reactions and 4 genes.

- L-Glutamate + Formamide → H2O + N-Formimino-L-glutamate in the cytosol. N-Formimino-L-glutamate formiminohydrolase (EC 3.5.3.8), encoded by peg.2209.
- H2O + 4-Imidazolone-5-propanoate → N-Formimino-L-glutamate in the cytosol. 4-imidazolone-5-propanoate amidohydrolase (EC 3.5.2.7), encoded by peg.2205.
- 4-Imidazolone-5-propanoate ⇌ H2O + Urocanate in the cytosol. 4,5-Dihydro-4-oxo-5-imidazolepropanoate hydro-lyase (EC 4.2.1.49), encoded by peg.2206.
- L-Histidine → NH3 + Urocanate in the cytosol. L-Histidine ammonia-lyase (EC 4.3.1.3), encoded by peg.8.

Genes: peg.2209, peg.2205, peg.2206, peg.8

Subsystem: Histidine Degradation